One subsystem of 84112.0 (lanl/friendlyNets), a genome-scale metabolic model of Eggerthella lenta: 5 reactions and 3 genes.
The model file names no subsystems; reactions are grouped by the subsystem or pathway that their identifiers have in BiGG, VMH, KEGG or MetaCyc, so a group may be only a fragment of its pathway.

reaction | equation | compartment | EC | gene rule | PMID
sn-Glycero-3-phosphocholine glycerophosphohydrolase | Glycerophosphocholine + H2O => Choline + H+ + Glycerol-3-phosphate | cytosol | 3.1.4.2, 3.1.4.46 | BDF42373.1 | -
sn-Glycerol-3-phosphate:NADP+ 2-oxidoreductase | NADP + Glycerol-3-phosphate <=> Glycerone-phosphate + NADPH + H+ | cytosol | 1.1.1.94 | BDF41599.1 | -
sn-Glycerol-3-phosphate:NAD+ 2-oxidoreductase | NAD + Glycerol-3-phosphate <=> NADH + H+ + Glycerone-phosphate | cytosol | 1.1.1.8, 1.1.1.94 | BDF41599.1 | -
CTP:sn-glycerol-3-phosphate cytidylyltransferase | CTP + Glycerol-3-phosphate => PPi + CDPglycerol | cytosol | 2.7.7.39 | BDF40952.1 | -
sn-Glycero-3-phosphoethanolamine glycerophosphohydrolase | H2O + Glycerophosphoethanolamine => Aminoethanol + H+ + Glycerol-3-phosphate | cytosol | 3.1.4.2, 3.1.4.46 | BDF42373.1 | -

Subsystem: Glycerophospholipid metabolism